. (ModelSEED/MicrobiomeNotebooks): Phosphonate and phosphinate metabolism
Organism: Hungatella hathewayi DSM 13479
3 reactions and 6 genes.
The model file names no subsystems; reactions are grouped by the subsystem or pathway that their identifiers have in BiGG, VMH, KEGG or MetaCyc, so a group may be only a fragment of its pathway.

reaction | equation | compartment | EC | gene rule | PMID
rxn00462_c0: Phosphoenolpyruvate 2,3-phosphonomutase | Phosphoenolpyruvate <-> 3-Phosphonopyruvate | cytosol | 5.4.2.9 | AJJCMD_01290 or AJJCMD_01345 | -
rxn02845_c0: 3-phosphonopyruvate carboxy-lyase | 2 H+ + 3-Phosphonopyruvate -> CO2 + Phosphonoacetaldehyde | cytosol | 4.1.1.82 | AJJCMD_01300 or AJJCMD_01305 or AJJCMD_01335 | -
rxn26447_c0: 5-phospho-alpha-D-ribose 1,2-cyclic phosphate 2-phosphohydrolase (alpha-D-ribose 1,5-bisphosphate-forming) | H2O + 5-phospho-alpha-D-ribose 1,2-cyclic phosphate <-> H+ + Ribose 1,5-bisphosphate | cytosol | 3.1.4.55 | AJJCMD_00655 | -